Cardiolipin Biosynthesis CL(i-14:0/17:0/i-19:0/22:0) (SMP0237552)

Organism: Homo sapiens
Category: Metabolite Pathway / Metabolic

Description:
Cardiolipin (CL) is an important component of the inner mitochondrial membrane where it constitutes about 20% of the total lipid composition. It is essential for the optimal function of numerous enzymes that are involved in mitochondrial energy metabolism (Wikipedia). Cardiolipin biosynthesis occurs mainly in the mitochondria, but there also exists an alternative synthesis route for CDP-diacylglycerol that takes place in the endoplasmic reticulum. This second route may supplement this pathway. All membrane-localized enzymes are coloured dark green in the image. First, dihydroxyacetone phosphate (or glycerone phosphate) from glycolysis is used by the cytosolic enzyme glycerol-3-phosphate dehydrogenase [NAD(+)] to synthesize sn-glycerol 3-phosphate. Second, the mitochondrial outer membrane enzyme glycerol-3-phosphate acyltransferase esterifies an acyl-group to the sn-1 position of sn-glycerol 3-phosphate to form 1-acyl-sn-glycerol 3-phosphate (lysophosphatidic acid or LPA). Third, the enzyme 1-acyl-sn-glycerol-3-phosphate acyltransferase converts LPA into phosphatidic acid (PA or 1,2-diacyl-sn-glycerol 3-phosphate) by esterifying an acyl-group to the sn-2 position of the glycerol backbone. PA is then transferred to the inner mitochondrial membrane to continue cardiolipin synthesis. Fourth, magnesium-dependent phosphatidate cytidylyltransferase catalyzes the conversion of PA into CDP-diacylglycerol. Fifth, CDP-diacylglycerol--glycerol-3-phosphate 3-phosphatidyltransferase synthesizes phosphatidylglycerophosphate (PGP). Sixth, phosphatidylglycerophosphatase and protein-tyrosine phosphatase dephosphorylates PGP to form phosphatidylglycerol (PG). Last, cardiolipin synthase catalyzes the synthesis of cardiolipin by transferring a phosphatidyl group from a second CDP-diacylglycerol to PG. It requires a divalent metal cation cofactor.

Proteins:
Glycerol-3-phosphate dehydrogenase [NAD(+)], cytoplasmic (GPD1, P21695); 1-Acyl-sn-glycerol-3-phosphate acyltransferase epsilon (AGPAT5, Q9NUQ2); Phosphatidate cytidylyltransferase 2 (CDS2, O95674); CDP-diacylglycerol--glycerol-3-phosphate 3-phosphatidyltransferase, mitochondrial (PGS1, Q32NB8); Phosphatidylglycerophosphatase and protein-tyrosine phosphatase 1 (PTPMT1, Q8WUK0); Cardiolipin synthase (CRLS1, Q9UJA2); Glycerol-3-phosphate acyltransferase

Genes in the diagram:
GPAM

Metabolites:
Coenzyme A; Cytidine monophosphate; Cytidine triphosphate; Dihydroxyacetone phosphate; Glycerol 3-phosphate; Heptadecanoyl-CoA; Hydrogen Ion; Isotetradecanoyl-CoA; LysoPA(i-14:0/0:0); NAD; NADH; PG(16:0/16:0); Phosphate; Pyrophosphate; Water

Reactions among these elements:
1. Dihydroxyacetone phosphate + NADH => Glycerol 3-phosphate + NAD; catalyst: Glycerol-3-phosphate dehydrogenase [NAD(+)], cytoplasmic (GPD1)
2. Isotetradecanoyl-CoA + Glycerol 3-phosphate => Coenzyme A + LysoPA(i-14:0/0:0); catalyst: Glycerol-3-phosphate acyltransferase (GPAM)

References:
PMID 16678169, PMID 21173190, PMID 22409430, PMID 18238778, PMID 16460752, PMID 24549054, PMID 7772607, PMID 14702039, PMID 17974005